GCA_002222615.2 (dienerlab/2026_strain_course): reductive TCA cycle I
Organism: an organism or community that the file does not name
28 reactions and 10 genes.

1. (S)-malate:NAD+ oxidoreductase (rxn00248_c0), EC 1.1.1.37
   NAD + L-Malate ⇌ H+ + NADH + Oxaloacetate  (cytosol)
   Genes: CP022412_2_1224

2. (S)-malate hydro-lyase (fumarate-forming) (rxn00799_c0), EC 4.2.1.2
   L-Malate ⇌ H2O + Fumarate  (cytosol)
   Genes: CP022412_2_377 or CP022412_2_77

3. fumarate reductase (rxn08527_c0), EC 1.3.5.1
   Fumarate + Menaquinol 8 → Succinate + Menaquinone 8  (cytosol)
   Genes: CP022412_2_705

4. Succinate:CoA ligase (ADP-forming) (rxn00285_c0), EC 6.2.1.5
   ATP + CoA + Succinate ⇌ ADP + Phosphate + Succinyl-CoA  (cytosol)
   Genes: CP022412_2_2616 and CP022412_2_2617

5. 2-oxoglutarate synthase (rxn31312_c0), EC 1.2.7.3
   CO2 + H+ + Succinyl-CoA + 2 Reducedferredoxin ⇌ 2-Oxoglutarate + CoA + 2 Oxidizedferredoxin  (cytosol)
   Genes: CP022412_2_497 and CP022412_2_498

6. pyruvate ferredoxin oxidoreductase (rxn05938_c0), EC 1.2.7.1
   CO2 + H+ + Acetyl-CoA + 2 Reducedferredoxin ⇌ Pyruvate + CoA + 2 Oxidizedferredoxin  (cytosol)

7. fumarate reductase complex (i.e. FRD, involved in anaerobic respiration, repressed in aerobic respiration) (rxn09272_c0), EC 1.3.5.1
   Succinate + Ubiquinone-8 → Fumarate + Ubiquinol-8  (cytosol)
   Genes: CP022412_2_705

8. fumarate reductase (rxn08528_c0), EC 1.3.5.1
   Fumarate + 2-Demethylmenaquinol 8 → Succinate + 2-Demethylmenaquinone 8  (cytosol)
   Genes: CP022412_2_705

9. Succinic dehydrogenase (rxn09417_c0), EC 1.3.5.1
   Succinate + Ubiquinone-6 → Fumarate + Ubiquinol-6  (cytosol)
   Genes: CP022412_2_705

10. fumarate reductase (rxn10619_c0), EC 1.3.5.1
   Fumarate + Menaquinol6 → Succinate + Menaquinone6  (cytosol)
   Genes: CP022412_2_705

11. succinate dehydrogenase (menaquinol 7:0 proton) (rxn13706_c0), EC 1.3.5.1
   Fumarate [cytosol] + mql7 [extracellular space] ⇌ Succinate [cytosol] + Menaquinone 7 [extracellular space]
   Genes: CP022412_2_705

12. succinate dehydrogenase (methylmenaquinol 7: 0proton) (rxn13707_c0), EC 1.3.5.1
   Fumarate [cytosol] + methymenaquinol 7 [extracellular space] → Succinate [cytosol] + methylmenaquinone 7 [extracellular space]
   Genes: CP022412_2_705

13. citrate hydroxymutase (rxn00973_c0), EC 4.2.1.3
   Citrate ⇌ Isocitrate  (cytosol)
   Genes: CP022412_2_3577

14. Isocitrate:NADP+ oxidoreductase (decarboxylating) (rxn00198_c0), EC 1.1.1.42
   NADP + Isocitrate → CO2 + NADPH + 2-Oxoglutarate  (cytosol)
   Genes: CP022412_2_3576

15. Isocitrate:NADP+ oxidoreductase (decarboxylating) (rxn01387_c0), EC 1.1.1.42
   NADP + Isocitrate ⇌ H+ + NADPH + Oxalosuccinate  (cytosol)
   Genes: CP022412_2_3576

16. oxalosuccinate carboxy-lyase (2-oxoglutarate-forming) (rxn00199_c0), EC 1.1.1.42
   H+ + Oxalosuccinate → CO2 + 2-Oxoglutarate  (cytosol)
   Genes: CP022412_2_3576

17. Isocitrate:NADP+ oxidoreductase (rxn15278_c0), EC 1.1.1.42
   NADP + D-threo-Isocitric acid ⇌ H+ + NADPH + Oxalosuccinate  (cytosol)
   Genes: CP022412_2_3576

18. Isocitrate:NADP+ oxidoreductase (rxn15279_c0), EC 1.1.1.42
   NADP + D-erythro-Isocitric acid ⇌ H+ + NADPH + Oxalosuccinate  (cytosol)
   Genes: CP022412_2_3576

19. isocitrate hydro-lyase (cis-aconitate-forming) (rxn01388_c0), EC 4.2.1.3
   Isocitrate ⇌ H2O + cis-Aconitate  (cytosol)
   Genes: CP022412_2_3577

20. citrate hydro-lyase (cis-aconitate-forming) (rxn00974_c0), EC 4.2.1.3
   Citrate ⇌ H2O + cis-Aconitate  (cytosol)
   Genes: CP022412_2_3577

21. isocitrate hydro-lyase (cis-aconitate-forming) (rxn15280_c0), EC 4.2.1.3
   D-threo-Isocitric acid ⇌ H2O + cis-Aconitate  (cytosol)
   Genes: CP022412_2_3577

22. isocitrate hydro-lyase (cis-aconitate-forming) (rxn15281_c0), EC 4.2.1.3
   D-erythro-Isocitric acid ⇌ H2O + cis-Aconitate  (cytosol)
   Genes: CP022412_2_3577

23. Itaconate:CoA ligase (ADP-forming) (rxn01731_c0), EC 6.2.1.5
   H+ + ATP + CoA + Itaconate ⇌ ADP + Phosphate + Itaconyl-CoA  (cytosol)
   Genes: CP022412_2_2616 and CP022412_2_2617

24. 3-(3,5-Diiodo-4-hydroxyphenyl)lactate:NAD+ oxidoreductase (rxn02459_c0), EC 1.1.1.37
   NAD + 3-(3,5-Diiodo-4-hydroxyphenyl)lactate ⇌ H+ + NADH + 3,5-Diiodo-4-hydroxyphenylpyruvate  (cytosol)
   Genes: CP022412_2_1224

25. citrate hydroxymutase (rxn15171_c0), EC 4.2.1.3
   Citrate ⇌ D-threo-Isocitric acid  (cytosol)
   Genes: CP022412_2_3577

26. Isocitrate:NADP+ oxidoreductase (decarboxylating) (rxn15022_c0), EC 1.1.1.42
   NADP + D-threo-Isocitric acid → CO2 + NADPH + 2-Oxoglutarate  (cytosol)
   Genes: CP022412_2_3576

27. citrate hydroxymutase (rxn15172_c0), EC 4.2.1.3
   Citrate ⇌ D-erythro-Isocitric acid  (cytosol)
   Genes: CP022412_2_3577

28. Isocitrate:NADP+ oxidoreductase (decarboxylating) (rxn15023_c0), EC 1.1.1.42
   NADP + D-erythro-Isocitric acid → CO2 + NADPH + 2-Oxoglutarate  (cytosol)
   Genes: CP022412_2_3576